Drug metabolism - other enzymes in an organism or community that the file does not name
Subsystem of SR_BR_Cellulose (itsamit/BovineGut), a genome-scale metabolic model of an organism or community that the file does not name. It holds 4 reactions and 4 genes.
The model file names no subsystems; reactions are grouped by the subsystem or pathway that their identifiers have in BiGG, VMH, KEGG or MetaCyc, so a group may be only a fragment of its pathway.

- 5-FU + PRPP <=> 5-Fluorouridine monophosphate + PPi in the c0sr. 5 fluorouridine monophosphate diphosphate phospho alpha D ribosyl transferase (EC 2.4.2.10), encoded by fig|6666666.1104745.peg.1621.
- 5'-Deoxy-5-fluorocytidine + H2O + H+ <=> Doxifluridine + NH3 in the c0sr. 5'-deoxy-5-fluorocytidine aminohydrolase (EC 3.5.4.5), encoded by fig|6666666.1104745.peg.1203.
- 5-FU + PRPP <=> 5-Fluorouridine monophosphate + PPi in the c0br. 5 fluorouridine monophosphate diphosphate phospho alpha D ribosyl transferase (EC 2.4.2.10), encoded by fig|6666666.1104739.peg.768.
- 5'-Deoxy-5-fluorocytidine + H2O + H+ <=> Doxifluridine + NH3 in the c0br. 5'-deoxy-5-fluorocytidine aminohydrolase (EC 3.5.4.5), encoded by fig|6666666.1104739.peg.141.